One subsystem of SRR9275144.asm1 (Gibbons-Lab/2021_microbiome_course_data), a genome-scale metabolic model of an organism or community that the file does not name: 9 reactions and 15 genes.
The model file names no subsystems; reactions are grouped by the subsystem or pathway that their identifiers have in BiGG, VMH, KEGG or MetaCyc, so a group may be only a fragment of its pathway.

- L-Alanine <-> D-Alanine in the cytosol. Alanine racemase (EC 5.1.1.1), encoded by k141_50_154 or k141_56_91.
- 2-Oxoglutarate + L-Alanine <-> L-Glutamate + Pyruvate in the cytosol. L-alanine transaminase (EC 2.6.1.2), encoded by k141_13_21 or k141_50_157 or k141_50_9 or k141_73_49.
- 2-Oxoglutarate + L-Aspartate <-> L-Glutamate + Oxaloacetate in the cytosol. Aspartate transaminase (EC 2.6.1.1), encoded by k141_13_21 or k141_50_157 or k141_73_49 or k141_83_51.
- L-Asparagine + H2O -> L-Aspartate + Ammonium in the periplasm. L-asparaginase (EC 3.5.1.1, 3.5.1.38, 3.5.5.4), encoded by k141_130_172 or k141_15_27.
- L-Asparagine + H2O -> L-Aspartate + Ammonium in the cytosol. L-asparaginase (EC 3.5.1.1, 3.5.1.38, 3.5.5.4), encoded by k141_130_172 or k141_134_35 or k141_15_27 or k141_72_34.
- L-Aspartate + ATP + L-Glutamine + H2O -> AMP + L-Asparagine + L-Glutamate + H+ + Diphosphate in the cytosol. Asparagine synthase (glutamine-hydrolysing) (EC 6.3.5.4), encoded by k141_134_35 or k141_50_5.
- L-Aspartate + ATP + Ammonium -> AMP + L-Asparagine + H+ + Diphosphate in the cytosol. Asparagine synthetase (EC 6.3.1.1, 6.3.5.4), encoded by k141_130_172 or k141_50_5 or k141_88_29.
- L-Aspartate + H2O + O2 -> Hydrogen peroxide + Ammonium + Oxaloacetate in the cytosol. L-aspartate oxidase (EC 1.4.3.16, 1.4.3.2), encoded by k141_53_231.
- L-Aspartate -> Fumarate + Ammonium in the cytosol. L-aspartase (EC 4.3.1.1), encoded by k141_50_142.

Genes: k141_50_154, k141_56_91, k141_13_21, k141_50_157, k141_50_9, k141_73_49, k141_130_172, k141_134_35, k141_15_27, k141_72_34, k141_50_5, k141_88_29, k141_53_231, k141_50_142, k141_83_51

Subsystem: Alanine and Aspartate Metabolism